One subsystem of 382_genome (pavan-kumar-s/community_modelling), a genome-scale metabolic model of an organism or community that the file does not name: 7 reactions and 7 genes.

1. chorismate pyruvate-lyase (amino-accepting; anthranilate-forming), EC 4.1.3.27
   NH3 + Chorismate => H2O + H+ + Pyruvate + Anthranilate  (cytosol)
   Genes: (NODE_1_374415_375773 or NODE_2_480099_478540) and NODE_1_2035209_2034649 and NODE_2_478537_476945

2. N-(5-Phospho-D-ribosyl)anthranilate:pyrophosphate phosphoribosyl-transferase, EC 2.4.2.18
   PRPP + Anthranilate => PPi + H+ + N-5-phosphoribosyl-anthranilate  (cytosol)
   Genes: NODE_2_478537_476945

3. N-(5-Phospho-beta-D-ribosyl)anthranilate ketol-isomerase, EC 5.3.1.24
   N-5-phosphoribosyl-anthranilate <=> 1-(2-carboxyphenylamino)-1-deoxyribulose 5-phosphate  (cytosol)
   Genes: NODE_2_476941_475583

4. 1-(2-Carboxyphenylamino)-1-deoxy-D-ribulose-5-phosphate carboxy-lyase(cyclizing), EC 4.1.1.48
   H+ + 1-(2-carboxyphenylamino)-1-deoxyribulose 5-phosphate => H2O + CO2 + Indoleglycerol phosphate  (cytosol)
   Genes: NODE_2_476941_475583

5. (1S,2R)-1-C-(indol-3-yl)glycerol 3-phosphate D-glyceraldehyde-3-phosphate-lyase, EC 4.2.1.20
   Indoleglycerol phosphate <=> indol + Glyceraldehyde3-phosphate  (cytosol)
   Genes: NODE_2_474375_473572 and NODE_2_475568_474378

6. L-serine hydro-lyase (adding indole; L-tryptophan-forming), EC 4.2.1.122
   L-Serine + indol => H2O + L-Tryptophan  (cytosol)
   Genes: NODE_2_474375_473572 and NODE_2_475568_474378

7. Chorismate pyruvate-lyase (amino-accepting), EC 4.1.3.27
   L-Glutamine + Chorismate => H+ + Pyruvate + L-Glutamate + Anthranilate  (cytosol)
   Genes: (NODE_1_374415_375773 or NODE_2_480099_478540) and NODE_1_2035209_2034649 and NODE_2_478537_476945

Genes: NODE_2_474375_473572, NODE_2_475568_474378, NODE_1_374415_375773, NODE_2_480099_478540, NODE_1_2035209_2034649, NODE_2_478537_476945, NODE_2_476941_475583

Subsystem: L-tryptophan biosynthesis